One subsystem of Soybean_GSMM (LucianaMartins26/DielModels), a genome-scale metabolic model of an organism or community that the file does not name: 3 reactions and 17 genes.
The model file names no subsystems; reactions are grouped by the subsystem or pathway that their identifiers have in BiGG, VMH, KEGG or MetaCyc, so a group may be only a fragment of its pathway.

1. 9'-cis-Neoxanthin:9-cis-epoxycarotenoid dioxygenase
   9'-cis-neoxanthin + oxygen -> 2-cis,4-trans-xanthoxin + (3S,5R,6R)-3,5-dihydroxy-6,7-didehydro-5,6-dihydro-12'-apo-β-caroten-12'-al  (cytosol)
   Genes: GN7V-61632 or GN7V-41090 or GN7V-45798 or GN7V-47068 or GN7V-48923 or GN7V-50070 or GN7V-51056 or GN7V-51383 or GN7V-56035 or GN7V-56217

2. xanthoxin:NAD+ oxidoreductase
   2-cis,4-trans-xanthoxin + NAD -> (+)-cis-abscisic aldehyde + NADH + H+  (cytosol)
   Genes: GN7V-59417 or GN7V-44365 or GN7V-48670 or GN7V-60435 or GN7V-41872 or GN7V-48356 or GN7V-59649

3. abscisic-aldehyde:oxygen oxidoreductase
   (+)-cis-abscisic aldehyde + oxygen + H2O -> 2-cis-abscisate + hydrogen peroxide + H+  (cytosol)

Genes: GN7V-59417, GN7V-44365, GN7V-48670, GN7V-60435, GN7V-41872, GN7V-48356, GN7V-59649, GN7V-61632, GN7V-41090, GN7V-45798, GN7V-47068, GN7V-48923, GN7V-50070, GN7V-51056, GN7V-51383, GN7V-56035, GN7V-56217

Subsystem: abscisic acid biosynthesis